# Glyoxylate and dicarboxylate metabolism - Saccharolobus sp. E5-1-F
KEGG pathway sule00630
Organism: Saccharolobus sp. E5-1-F (Prokaryotes > Archaea > Thermoproteota > Saccharolobus)
The steps and any description are KEGG's general ones. This genome's genes are matched to them by orthology.
Class: Metabolism > Carbohydrate metabolism

Glyoxylate cycle (module M00012, complete in this genome)
(1) Acetyl-CoA + Oxaloacetate <=> Citrate. Citrate + CoA <=> Acetyl-CoA + H2O + Oxaloacetate (R00351, EC 2.3.3.1). Catalysed by citrate synthase: GFS03_01125.
(2) Citrate <=> cis-Aconitate. Citrate <=> cis-Aconitate + H2O (R01325, EC 4.2.1.3). Catalysed by aconitate hydratase: acnA (GFS03_06480).
(3) cis-Aconitate <=> Isocitrate. Isocitrate <=> cis-Aconitate + H2O (R01900, EC 4.2.1.3). Catalysed by aconitate hydratase: acnA.
(4) Isocitrate => Glyoxylate. Isocitrate <=> Succinate + Glyoxylate (R00479, EC 4.1.3.1). Catalysed by isocitrate/methylisocitrate lyase: aceA (GFS03_04260).
(5) Acetyl-CoA + Glyoxylate <=> (S)-Malate. (S)-Malate + CoA <=> Acetyl-CoA + H2O + Glyoxylate (R00472, EC 2.3.3.9). Catalysed by malate synthase: GFS03_04255.
(6) (S)-Malate <=> Oxaloacetate. (S)-Malate + NAD+ <=> Oxaloacetate + NADH + H+ (R00342, EC 1.1.1.37). Catalysed by malate dehydrogenase: GFS03_01145.

Propanoyl-CoA metabolism, propanoyl-CoA => succinyl-CoA (module M00741, complete in this genome)
(1) Propanoyl-CoA => (S)-Methylmalonyl-CoA. ATP + Propanoyl-CoA + HCO3- <=> ADP + Orthophosphate + (S)-Methylmalonyl-CoA (R01859, EC 6.4.1.3). Catalysed by acetyl-CoA/propionyl-CoA carboxylase: GFS03_02820; acetyl-CoA/propionyl-CoA carboxylase: GFS03_02810; biotin carboxyl carrier protein: GFS03_02815.
(2) (S)-Methylmalonyl-CoA => (R)-Methylmalonyl-CoA. (R)-Methylmalonyl-CoA <=> (S)-Methylmalonyl-CoA (R02765, EC 5.1.99.1). Catalysed by methylmalonyl-CoA/ethylmalonyl-CoA epimerase: mce (GFS03_02625).
(3) (R)-Methylmalonyl-CoA <=> Succinyl-CoA (R00833, EC 5.4.99.2). Catalysed by methylmalonyl-CoA mutase, N-terminal domain: GFS03_02620; methylmalonyl-CoA mutase, C-terminal domain: GFS03_01925.

Further reactions
  Acetyl-CoA => Acetoacetyl-CoA. 2 Acetyl-CoA <=> CoA + Acetoacetyl-CoA (R00238, EC 2.3.1.9). Catalysed by acetyl-CoA C-acetyltransferase: GFS03_09000, GFS03_13080, GFS03_00595, GFS03_00935, GFS03_02415, GFS03_05945, GFS03_05950.
  (R)-3-Hydroxybutanoyl-CoA => Crotonoyl-CoA. (R)-3-Hydroxybutanoyl-CoA <=> Crotonoyl-CoA + H2O (R03027, EC 4.2.1.55). Catalysed by 3-hydroxybutyryl-CoA dehydratase: GFS03_06210.
  (2S)-Ethylmalonyl-CoA <=> (2R)-Ethylmalonyl-CoA (R09979, EC 5.1.99.1). Catalysed by methylmalonyl-CoA/ethylmalonyl-CoA epimerase: mce.
  2-Phosphoglycolate => Glycolate. 2-Phosphoglycolate + H2O <=> Glycolate + Orthophosphate (R01334, EC 3.1.3.18). Catalysed by phosphoglycolate phosphatase: GFS03_11105.
  Glycolate + Oxygen <=> Glyoxylate + Hydrogen peroxide (R00475, EC 1.1.3.15). Catalysed by glycolate dehydrogenase FAD-linked subunit: GFS03_11940, GFS03_03460.
  Glycine => L-Serine. 5,10-Methylenetetrahydrofolate + Glycine + H2O <=> Tetrahydrofolate + L-Serine (R00945, EC 2.1.2.1). Catalysed by glycine hydroxymethyltransferase: GFS03_08985.
  Glycine => Ammonia. Glycine + Tetrahydrofolate + NAD+ <=> 5,10-Methylenetetrahydrofolate + Ammonia + CO2 + NADH + H+ (R01221, EC 1.4.1.27). Catalysed by glycine cleavage system P protein (glycine dehydrogenase) subunit 1: GFS03_07305; glycine cleavage system P protein (glycine dehydrogenase) subunit 2: GFS03_07310; dihydrolipoyl dehydrogenase: GFS03_01235, GFS03_06345; glycine cleavage system T protein (aminomethyltransferase): gcvT (GFS03_07300); glycine cleavage system H protein: GFS03_06430, gcvH (GFS03_06610), gcvH (GFS03_07295).
  Formate <=> CO2. Formate + NAD+ <=> H+ + CO2 + NADH (R00519, EC 1.17.1.9). Catalysed by formate dehydrogenase major subunit: GFS03_00055.
  Glycolate => Glyoxylate. Glycolate + Acceptor <=> Glyoxylate + Reduced acceptor (R00476, EC 1.1.99.14). Catalysed by glycolate dehydrogenase FAD-linked subunit: GFS03_11940, GFS03_03460.
  L-Glutamate => L-Glutamine. ATP + L-Glutamate + Ammonia <=> ADP + Orthophosphate + L-Glutamine (R00253, EC 6.3.1.2). Catalysed by glutamine synthetase: GFS03_01260, GFS03_02705, glnA (GFS03_09760).
  D-Glycerate => 2-Phospho-D-glycerate. D-Glycerate + ATP <=> 2-Phospho-D-glycerate + ADP (R08572, EC 2.7.1.165). Catalysed by glycerate 2-kinase: GFS03_08425.
  Acetate => Acetyl-CoA. ATP + Acetate + CoA <=> AMP + Diphosphate + Acetyl-CoA (R00235, EC 6.2.1.1). Catalysed by acetyl-CoA synthetase: acs (GFS03_13135), GFS03_01700, GFS03_04995, GFS03_05225, GFS03_05795, GFS03_05845, GFS03_05935, GFS03_05980.
  N-Formylderivatives => Formate. L-Formylkynurenine + H2O <=> Formate + L-Kynurenine (R01959, EC 3.5.1.9). Catalysed by arylformamidase: GFS03_12330.

Compounds on the reference map, across all species
Oxygen; CO2; Ammonia; Pyruvate; Acetyl-CoA; L-Glutamate; 2-Oxoglutarate; Hydrogen peroxide; Acetate; Oxaloacetate; Glycine; Succinate; Glyoxylate; Formate; L-Glutamine; L-Serine; Succinyl-CoA; Propanoyl-CoA; Glycerone phosphate; Butanoyl-CoA; (S)-Malate; Citrate; Glycolate; Hydroxypyruvate; 3-Phospho-D-glycerate; Oxalate; D-Glycerate; Glycolaldehyde; Isocitrate; Oxalyl-CoA; Acetoacetyl-CoA; cis-Aconitate; meso-Tartaric acid; 2-Phospho-D-glycerate; (S)-Methylmalonyl-CoA; Formyl-CoA; Crotonoyl-CoA; Pentanoyl-CoA; (R,R)-Tartaric acid; Dihydroxyfumarate; 2-Phosphoglycolate; 4-Hydroxy-2-oxoglutarate; 2-Hydroxy-3-oxopropanoate; D-Ribulose 1,5-bisphosphate; (R)-Methylmalonyl-CoA; Ethylene glycol; Mesaconate; 3-Ethylmalate; 3-Oxalomalate; 3-Propylmalate; Formyl phosphate; 2-Hydroxy-3-oxoadipate; 2-Hydroxy-3-oxosuccinate; trans-2,3-Epoxysuccinate; (R)-3-Hydroxybutanoyl-CoA; L-threo-3-Methylaspartate; L-Malyl-CoA; L-erythro-3-Methylmalyl-CoA; 2-Methylfumaryl-CoA; N-Formylderivatives; (2S)-Ethylmalonyl-CoA; (2S)-Methylsuccinyl-CoA; (2R)-Ethylmalonyl-CoA; D-Ribulose 1-phosphate

Modules complete in this genome
  Glyoxylate cycle (M00012)
  Propanoyl-CoA metabolism, propanoyl-CoA => succinyl-CoA (M00741)
  Glycine cleavage system (M00621)

Related pathways
  Glycolysis / Gluconeogenesis; Citrate cycle (TCA cycle); Pentose phosphate pathway; Ascorbate and aldarate metabolism; Fatty acid degradation; Purine metabolism; Alanine, aspartate and glutamate metabolism; Glycine, serine and threonine metabolism; Pyruvate metabolism; Carbon fixation by Calvin cycle; Vitamin B6 metabolism; Nitrogen metabolism
